One subsystem of Path2Models BMID000000140322, a genome-scale metabolic model of Salmonella enteritidis PT4 (strain P125109): 2 reactions and 2 genes.
The model assigns no subsystems; reactions are grouped by the KEGG pathway of their KEGG reaction, so a group may be only a fragment of its pathway. Arrows are two-way because the pipeline did not curate directions.

- H(+) + NADH(2-) + 3-oxoadipyl-CoA(5-) <-> 3-hydroxyadipyl-CoA + NAD(+) in the intracellular. (S)-3-hydroxyacyl-CoA:NAD+ oxidoreductase (EC 1.1.1.157, 1.1.1.35), encoded by SEN2370 or SEN3777. KEGG R06941.
- H2O + 2,3-didehydroadipoyl-CoA <-> 3-hydroxyadipyl-CoA in the intracellular. (3S)-3-hydroxyacyl-CoA hydro-lyase (EC 4.2.1.17), encoded by SEN2370 or SEN3777. KEGG R06942.

Genes: SEN2370, SEN3777

Subsystem: Caprolactam degradation